blankName (saracardoso/Metabolic_Models): Cysteine and methionine metabolism
Organism: Homo sapiens
40 reactions and 39 genes.

- H2O + SAH => adenosine + homocysteine in the cytosol. MAR03877 (EC 3.3.1.1), encoded by AHCY or AHCYL2 or AHCYL1. PMID 8093102.
- homocysteine + serine => H2O + L-cystathionine in the cytosol. MAR03879 (EC 4.2.1.22), encoded by CBS. PMID 681363.
- H2O + L-cystathionine => 2-oxobutyrate + cysteine + H+ + NH3 in the cytosol. MAR03881 (EC 4.4.1.1), encoded by CTH. PMID 10212249, 629532. Closed in the default model.
- AKG + cysteine <=> glutamate + mercaptopyruvate in the cytosol. MAR03912 (EC 2.6.1.1, 2.6.1.3), encoded by GOT1 or GOT2. PMID 7426616, 7719646.
- 4-methylthio-2-oxobutanoic acid + glutamate => AKG + methionine in the cytosol. MAR05391 (EC 2.6.1.5), encoded by TAT.
- 3-sulfopyruvate + glutamate <=> AKG + L-cysteate in the cytosol. MAR08066 (EC 2.6.1.1, 2.6.1.3), encoded by GOT1 or GOT2.
- ATP + H2O + methionine => Pi + PPi + SAM in the cytosol. MAR03875 (EC 2.5.1.6), encoded by MAT2B or MAT1A or MAT2A. PMID 7213623.
- H2O + N-acetylmethionine <=> acetate + methionine in the cytosol. MAR03919 (EC 3.5.1.14), encoded by ABHD14A-ACY1 or ACY1. PMID 9518469.
- H2O + methionine + O2 => 4-methylthio-2-oxobutanoic acid + H+ + H2O2 + NH3 in the cytosol. MAR05390 (EC 1.4.3.2), encoded by IL4I1.
- methionine + pyruvate => alanine + 4-Methyl-Thio-Oxo-Butyrate in the cytosol. Methionine Transaminase (EC 3.1.1.3), no gene assigned. PMID 1770796, 3689352, 7848263, 619045. Closed in the default model.
- H+ + 4-Methyl-Thio-Oxo-Butyrate => CO2 + 3-Methyl-Thio-Propionate in the cytosol. Methionine Decarboxylase (EC 3.1.1.3), no gene assigned. PMID 100496, 619045. Closed in the default model.
- H+ + mercaptopyruvate + sulfite => H2S2O3 + pyruvate in the cytosol. MAR03928 (EC 2.8.1.2), encoded by MPST or TST. PMID 1953758, 851908.
- cysteine + H2O <=> H+ + H2S + NH4+ + pyruvate in the cytosol. L-Cysteine L-Homocysteine-Lyase (Deaminating) (EC 4.4.1.1), encoded by CTH. PMID 10212249, 629532.
- H+ + H2S + serine => cysteine + H2O in the cytosol. MAR04323 (EC 4.2.1.22), encoded by CBS. PMID 681363. Closed in the default model.
- cystine + H+ + NADPH <=> 2 cysteine + NADP+ in the cytosol. MAR03995 (EC 1.8.1.9), encoded by ATG9B or TXNRD2 or TXNRD3 or TXNRD1. PMID 18042542.
- cysteine + H2O => 2 H+ + H2S + NH3 + pyruvate in the cytosol. MAR04302 (EC 4.4.1.1, 4.4.1.8), encoded by CTH. PMID 10212249, 629532. Closed in the default model.
- 3-mercaptolactate + cysteine + NAD+ => 3-mercaptolactate-cysteine-disulfide + H+ + NADH in the cytosol. MAR08685, no gene assigned.
- cysteine + H+ + sulfite => S-Sulfo-L-Cysteine in the cytosol. Formation of Sulfocysteine, no gene assigned. PMID 2621485. Closed in the default model.
- mercaptopyruvate + sulfite => pyruvate + thiosulfate in the cytosol. MAR06515 (EC 2.8.1.2), encoded by MPST or TST.
- hydrogen-cyanide + mercaptopyruvate => H+ + pyruvate + thiocyanate in the cytosol. MAR06518 (EC 2.8.1.2), encoded by MPST or TST.
- 3-mercaptolactate + NAD+ <=> H+ + mercaptopyruvate + NADH in the cytosol. MAR06519 (EC 1.1.1.27), encoded by LDHB or UEVLD or LDHC or LDHAL6A or LDHAL6B.
- 5-methyl-THF + homocysteine => H+ + methionine + THF in the cytosol. MAR03917 (EC 2.1.1.13), encoded by MTR. PMID 7961628, 9013615. Closed in the default model.
- H2O + homocysteine-thiolactone <=> H+ + homocysteine in the cytosol. MAR03920 (EC 3.1.1.2), encoded by PON1 or PON3 or PON2. PMID 12234471, 11226414.
- 2 GSH + L-Homocystine <=> GSSG + 2 homocysteine in the cytosol. Formation of Homocystine, no gene assigned. PMID 6808450, 24302617.
- cystine + H+ + NADH => 2 cysteine + NAD+ in the cytosol. MAR03996 (EC 1.8.1.6), no gene assigned. Closed in the default model.
- PAPS + thioredoxin => 2 H+ + oxidized thioredoxin + PAP + sulfite in the cytosol. MAR05381, encoded by SULT1A3.
- methylthioribose-1p => S-methyl-5-thio-D-ribulose-1-phosphate in the cytosol. MAR05385 (EC 5.3.1.23), encoded by MRI1.
- S-methyl-5-thio-D-ribulose-1-phosphate => 2,3-diketo-5-methylthiopentyl-1-phosphate + H2O in the cytosol. MAR05386 (EC 4.2.1.109), encoded by APIP.
- 2,3-diketo-5-methylthiopentyl-1-phosphate + H2O => 1,2-dihydroxy-5-(methylthio)pent-1-en-3-one + Pi in the cytosol. Acireductone Synthase (EC 3.1.3.77), encoded by ENOPH1. PMID 21749716.
- 1,2-dihydroxy-5-(methylthio)pent-1-en-3-one + O2 => 4-methylthio-2-oxobutanoic acid + formate + 2 H+ in the cytosol. Acireductone Dixoygenase 1 (EC 1.13.11.54), encoded by ADI1. PMID 21749716.
- CoA + H+ + N-acetylmethionine <=> acetyl-CoA + methionine in the mitochondria. MAR05418 (EC 2.3.1.1), encoded by NAGS. PMID 12594532, 12459178.
- CoA + H+ + N-acetyl-L-cysteine <=> acetyl-CoA + cysteine in the mitochondria. MAR05419 (EC 2.3.1.1), encoded by NAGS. PMID 8898873, 7126172.
- hydrogen-cyanide + thiosulfate <=> H+ + sulfite + thiocyanate in the mitochondria. MAR06520 (EC 2.8.1.1), encoded by MPST or TST. PMID 1953758, 9070219.
- H2O + O2 + sulfite => H2O2 + sulfate in the mitochondria. MAR04189 (EC 1.8.3.1), encoded by SUOX. PMID 12763039, 16475804, 17459792.
- dehydroalanine + NADPH + PAPS => L-cysteate + NADP+ + PAP in the cytosol. MAR08062, encoded by SULT1A3.
- (S)-3-sulfolactate + NAD+ <=> 3-sulfopyruvate + H+ + NADH in the cytosol. MAR08068 (EC 1.1.1.37), encoded by MDH1 or MDH1B.
- (S)-3-sulfolactate + NAD+ <=> 3-sulfopyruvate + H+ + NADH in the mitochondria. MAR08069 (EC 1.1.1.37), encoded by MDH2.
- 3-sulfopyruvate + glutamate <=> AKG + L-cysteate in the mitochondria. MAR08067 (EC 2.6.1.1, 2.6.1.3), encoded by GOT2.
- cystine + 2 GSH => 2 cysteine + GSSG in the cytosol. MAR08682, no gene assigned. Closed in the default model.
- O2 + 2 hypotaurine => 2 taurine in the extracellular. Hypotaurine Oxidase, Extracellular, no gene assigned. Closed in the default model.

Genes: MAT2B, MAT1A, MAT2A, AHCY, AHCYL2, AHCYL1, CBS, CTH, GOT1, GOT2, MTR, ABHD14A-ACY1, ACY1, PON1, PON3, PON2, MPST, TST, ATG9B, TXNRD2, TXNRD3, TXNRD1, SUOX, SULT1A3, MRI1, APIP, ENOPH1, ADI1, IL4I1, TAT, NAGS, LDHB, UEVLD, LDHC, LDHAL6A, LDHAL6B, MDH1, MDH1B, MDH2